Ecoli_iAF1260.glc.l3 (cnapy-org/metabolic-pathway-maps): Glycolysis / Gluconeogenesis
Organism: an organism or community that the file does not name
22 reactions.
The model file names no subsystems; reactions are grouped by the subsystem or pathway that their identifiers have in BiGG, VMH, KEGG or MetaCyc, so a group may be only a fragment of its pathway.

1. phosphoglycerate mutase (PGM), EC 5.4.2.1, 5.4.2.11, 5.4.2.12
   D-Glycerate 2-phosphate ⇌ 3-Phospho-D-glycerate  (cytosol)

2. phosphoglycerate kinase (PGK), EC 2.7.2.3
   3-Phospho-D-glycerate + ATP ⇌ 3-Phospho-D-glyceroyl phosphate + ADP  (cytosol)

3. glyceraldehyde-3-phosphate dehydrogenase (GAPD), EC 1.2.1.12, 1.2.1.59
   Glyceraldehyde 3-phosphate + Nicotinamide adenine dinucleotide + Phosphate ⇌ 3-Phospho-D-glyceroyl phosphate + H+ + Nicotinamide adenine dinucleotide - reduced  (cytosol)

4. enolase (ENO), EC 4.2.1.11
   D-Glycerate 2-phosphate ⇌ H2O + Phosphoenolpyruvate  (cytosol)

5. pyruvate kinase (PYK), EC 2.7.1.40
   ADP + H+ + Phosphoenolpyruvate → ATP + Pyruvate  (cytosol)

6. pyruvate dehydrogenase (PDH), EC 1.2.1, 1.2.1.51, 1.2.4.1
   Coenzyme A + Nicotinamide adenine dinucleotide + Pyruvate → Acetyl-CoA + CO2 + Nicotinamide adenine dinucleotide - reduced  (cytosol)

7. phosphoenolpyruvate synthase (PPS), EC 2.7.9.2
   ATP + H2O + Pyruvate → AMP + 2 H+ + Phosphoenolpyruvate + Phosphate  (cytosol)

8. Glucose-1-phosphatase (G1PPpp), EC 3.1.3.10
   D-Glucose 1-phosphate + H2O → D-Glucose + Phosphate  (periplasm)

9. triose-phosphate isomerase (TPI), EC 5.3.1.1
   Dihydroxyacetone phosphate ⇌ Glyceraldehyde 3-phosphate  (cytosol)

10. fructose-bisphosphate aldolase (FBA), EC 4.1.2.13
   D-Fructose 1,6-bisphosphate ⇌ Dihydroxyacetone phosphate + Glyceraldehyde 3-phosphate  (cytosol)

11. fructose 6-phosphate aldolase (F6PA), EC 4.1.2
   D-Fructose 6-phosphate ⇌ Dihydroxyacetone + Glyceraldehyde 3-phosphate  (cytosol)

12. glucose-6-phosphate isomerase (PGI), EC 5.3.1.9
   D-Glucose 6-phosphate ⇌ D-Fructose 6-phosphate  (cytosol)

13. phosphofructokinase (PFK), EC 2.7.1.11
   ATP + D-Fructose 6-phosphate → ADP + D-Fructose 1,6-bisphosphate + H+  (cytosol)

14. fructose-bisphosphatase (FBP), EC 3.1.3.11
   D-Fructose 1,6-bisphosphate + H2O → D-Fructose 6-phosphate + Phosphate  (cytosol)

15. glucose-6-phosphate phosphatase (G6PP), EC 3.1.3.58, 3.1.3.9
   D-Glucose 6-phosphate + H2O → D-Glucose + Phosphate  (cytosol)

16. hexokinase (D-glucose:ATP) (HEX1), EC 2.7.1.1, 2.7.1.2
   ATP + D-Glucose → ADP + D-Glucose 6-phosphate + H+  (cytosol)

17. glycogen phosphorylase (GLCP)
   Glycogen + Phosphate → D-Glucose 1-phosphate  (cytosol)

18. glucose-1-phosphate adenylyltransferase (GLGC), EC 2.7.7.27
   ATP + D-Glucose 1-phosphate + H+ → ADPglucose + Diphosphate  (cytosol)

19. glycogen synthase (ADPGlc) (GLCS1), EC 2.4.1.21
   ADPglucose → ADP + Glycogen + H+  (cytosol)

20. _1,4-alpha-glucan branching enzyme (glycogen -> bglycogen) (GLBRAN2), EC 2.4.1.18
   Glycogen → branching glycogen  (cytosol)

21. glycogen phosphorylase (GLCP2), EC 2.4.1.1
   branching glycogen + Phosphate → D-Glucose 1-phosphate  (cytosol)

22. glycogen debranching enzyme (bglycogen -> glycogen) (GLDBRAN2), EC 2.4.1.18
   branching glycogen → Glycogen  (cytosol)